One subsystem of Acinetobacter baumannii ATCC 17978 SEED model (ModelSEED/ProjectNotebooks), a genome-scale metabolic model of Acinetobacter baumannii ATCC 17978: 8 reactions and 14 genes.

1. L-Asparagine amidohydrolase, EC 3.5.1.1
   H2O + L-Asparagine => NH3 + L-Aspartate  (cytosol)
   Genes: peg.1520 or peg.425

2. L-Aspartate ammonia-lyase, EC 3.5.1.38
   L-Aspartate <=> NH3 + Fumarate  (cytosol)
   Genes: peg.1811

3. L-Aspartate:2-oxoglutarate aminotransferase, EC 2.6.1.1
   2-Oxoglutarate + L-Aspartate <=> L-Glutamate + Oxaloacetate  (cytosol)
   Genes: peg.2082 or peg.2613 or peg.3544

4. L-Glutamate:ammonia ligase (ADP-forming), EC 6.3.1.2
   ATP + NH3 + L-Glutamate => ADP + Phosphate + L-Glutamine + H+  (cytosol)
   Genes: peg.2456 and peg.2457

5. L-Glutamine amidohydrolase, EC 3.5.1.2
   H2O + L-Glutamine => NH3 + L-Glutamate  (cytosol)
   Genes: peg.988

6. L-Glutamate racemase, EC 5.1.1.3
   L-Glutamate <=> D-Glutamate  (cytosol)
   Genes: peg.3505 or peg.383

7. L-Glutamate:NAD+ oxidoreductase (deaminating), EC 1.4.1.2
   H2O + NAD + L-Glutamate <=> NADH + NH3 + 2-Oxoglutarate + H+  (cytosol)
   Genes: peg.3242

8. L-Glutamate:NADP+ oxidoreductase (transaminating), EC 1.4.1.13
   NADP + 2 L-Glutamate <=> NADPH + 2-Oxoglutarate + L-Glutamine + H+  (cytosol)
   Genes: peg.3290 and peg.3291

Genes: peg.988, peg.2456, peg.2457, peg.3505, peg.383, peg.3242, peg.1811, peg.2082, peg.2613, peg.3544, peg.1520, peg.425, peg.3290, peg.3291

Subsystem: Glutamine, Glutamate, Aspartate and Asparagine Biosynthesis